Thiamine metabolism in Bacillus thuringiensis serovar thuringiensis str. IS5056
Subsystem of Path2Models BMID000000142740, a genome-scale metabolic model of Bacillus thuringiensis serovar thuringiensis str. IS5056. It holds 13 reactions and 14 genes.
The model assigns no subsystems; reactions are grouped by the KEGG pathway of their KEGG reaction, so a group may be only a fragment of its pathway. Arrows are two-way because the pipeline did not curate directions.

reaction | equation | compartment | EC | gene rule | PMID
MNXR55955_i: ATP:thiamine-diphosphate phosphotransferase | Thiamin triphosphate + ADP <-> ATP + Thiamine diphosphate | intracellular | 2.7.4.15, 2.7.6.2 | H175_ch3919 | -
MNXR59170_i: ATP:thiamine diphosphotransferase | H(+) + AMP + Thiamine diphosphate <-> ATP + Thiamine | intracellular | 2.7.6.2 | H175_ch3919 | -
MNXR59331_i: Thiamin hydrolase | H2O + Thiamine <-> H(+) + 4-amino-5-hydroxymethyl-2-methylpyrimidine + 5-(2-hydroxyethyl)-4-methylthiazole | intracellular | 3.5.99.2 | H175_ch0709 or H175_ch2584 | -
MNXR15334_i: R03472 | 4-amino-5-hydroxymethyl-2-methylpyrimidine <-> 5-amino-1-(5-phosphonato-D-ribosyl)imidazol-3-ium | intracellular | - | H175_ch5341 | -
MNXR2985_i: ATP:4-amino-5-hydroxymethyl-2-methylpyrimidine 5-phosphotransferase | H(+) + ADP + 4-amino-2-methyl-5-phosphonatomethylpyrimidine(2-) <-> ATP + 4-amino-5-hydroxymethyl-2-methylpyrimidine | intracellular | 2.7.1.49 | H175_ch0718 | -
MNXR2946_i: ATP:4-methyl-5-(2-hydroxyethyl)-thiazole 2-phosphotransferase | H(+) + ADP + 4-methyl-5-(2-phosphonatooxyethyl)thiazole(2-) <-> ATP + 5-(2-hydroxyethyl)-4-methylthiazole | intracellular | 2.7.1.50 | H175_ch0362 | -
MNXR55944_i: Thiamin-triphosphate phosphohydrolase | Thiamin triphosphate + H2O <-> H(+) + Thiamine diphosphate + phosphate | intracellular | 3.6.1.28 | H175_ch3919 | -
MNXR17317_i: glycine oxidase | 2-iminoacetate <-> glycine | intracellular | 1.4.3.19 | H175_ch0714 | -
MNXR48815_i: L-cysteine:[ThiI] sulfurtransferase | L-cysteine zwitterion + [Enzyme]-cysteine <-> L-alanine zwitterion + [Enzyme]-S-sulfanylcysteine | intracellular | 2.8.1.7 | H175_ch4483 or H175_ch4515 or H175_ch4745 or H175_ch5121 | -
MNXR17315_i: R07461 | [Enzyme]-S-sulfanylcysteine + C15813 <-> C15814 | intracellular | - | H175_ch4744 | -
MNXR55840_i: ATP:4-amino-2-methyl-5-phosphomethylpyrimidine phosphotransferase | 2-Methyl-4-amino-5-hydroxymethylpyrimidine diphosphate + ADP <-> ATP + 4-amino-2-methyl-5-phosphonatomethylpyrimidine(2-) | intracellular | 2.7.4.7 | H175_ch0718 | -
MNXR55960_i: 2-methyl-4-amino-5-hydroxymethylpyrimidine-diphosphate:4-methyl-5-(2-phosphoethyl)-thiazole 2-methyl-4-aminopyridine-5-methenyltransferase | H(+) + 2-Methyl-4-amino-5-hydroxymethylpyrimidine diphosphate + 4-methyl-5-(2-phosphonatooxyethyl)thiazole(2-) <-> diphosphate(3-) + thiamine(1+) monophosphate(2-) | intracellular | 2.5.1.3 | H175_ch0363 | -
MNXR1819_i: 1-Deoxy-D-xylulose-5-phosphate pyruvate-lyase (carboxylating) | H(+) + pyruvate + D-glyceraldehyde 3-phosphate <-> CO(2) + 1-deoxy-D-xylulose 5-phosphate(2-) | intracellular | 2.2.1.7 | H175_ch4259 | -

Genes: H175_ch3919, H175_ch0709, H175_ch2584, H175_ch0714, H175_ch4744, H175_ch4483, H175_ch4515, H175_ch4745, H175_ch5121, H175_ch5341, H175_ch0362, H175_ch0718, H175_ch0363, H175_ch4259